One subsystem of Path2Models BMID000000141584, a genome-scale metabolic model of Bacillus thuringiensis subsp. finitimus (strain YBT-020): 12 reactions and 14 genes.
The model assigns no subsystems; reactions are grouped by the KEGG pathway of their KEGG reaction, so a group may be only a fragment of its pathway. Arrows are two-way because the pipeline did not curate directions.

1. Phenylpyruvate:oxygen oxidoreductase (hydroxylating,decarboxylating), EC 1.13.11.27
   CO(2) + (2-hydroxyphenyl)acetate <=> keto-phenylpyruvate + dioxygen  (intracellular)
   Genes: YBT020_01235

2. Phenethylamine:oxygen oxidoreductase (deaminating), EC 1.4.3.21, 1.4.3.22, 1.4.3.4, 1.4.3.6
   H2O + dioxygen + phenylethylamine <=> NH4(+) + hydrogen peroxide + phenylacetaldehyde  (intracellular)
   Genes: YBT020_09990 or YBT020_10535

3. D-phenylalanine:acceptor oxidoreductase (deaminating), EC 1.4.99.1
   H2O + D-phenylalanine zwitterion + an oxidized electron acceptor <=> NH4(+) + keto-phenylpyruvate + AH2  (intracellular)
   Genes: YBT020_13600

4. 2-phenylacetamide amidohydrolase, EC 3.5.1.4
   H(+) + H2O + 2-phenylacetamide <=> H(+) + NH4(+) + phenylacetate  (intracellular)
   Genes: YBT020_09975 or YBT020_12950

5. L-phenylalanine:NAD+ oxidoreductase (deaminating), EC 1.4.1.20, 1.4.1.9
   H2O + NAD(+) + L-phenylalanine <=> H(+) + NADH(2-) + NH4(+) + keto-phenylpyruvate  (intracellular)
   Genes: YBT020_08240 or YBT020_08375 or YBT020_14735

6. (S)-3-hydroxyacyl-CoA:NAD+ oxidoreductase, EC 1.1.1.157, 1.1.1.35
   H(+) + NADH(2-) + 3-oxoadipyl-CoA(5-) <=> 3-hydroxyadipyl-CoA + NAD(+)  (intracellular)
   Genes: YBT020_26655

7. acetaldehyde:NAD+ oxidoreductase (CoA-acetylating), EC 1.2.1.10
   H(+) + NADH(2-) + acetyl-CoA(4-) <=> CoA + acetaldehyde + NAD(+)  (intracellular)
   Genes: YBT020_21530

8. L-Phenylalanine:oxygen oxidoreductase (deaminating), EC 1.4.3.2
   H2O + dioxygen + L-phenylalanine <=> NH4(+) + keto-phenylpyruvate + hydrogen peroxide  (intracellular)
   Genes: YBT020_08240 or YBT020_08375 or YBT020_14735

9. L-Phenylalanine:2-oxoglutarate aminotransferase, EC 2.6.1.1, 2.6.1.24, 2.6.1.42, 2.6.1.5, 2.6.1.57, 2.6.1.58, 2.6.1.60, 2.6.1.7, 2.6.1.9
   2-oxoglutarate + L-phenylalanine <=> keto-phenylpyruvate + L-glutamate  (intracellular)
   Genes: YBT020_08240 or YBT020_14735 or YBT020_08375

10. D-Phenylalanine:2-oxoglutarate aminotransferase, EC 2.6.1.21
   2-oxoglutarate + D-phenylalanine zwitterion <=> keto-phenylpyruvate + D-glutamate  (intracellular)
   Genes: YBT020_11560 or YBT020_26080

11. L-phenylalanine:pyruvate aminotransferase, EC 2.6.1.58
   pyruvate + L-phenylalanine <=> keto-phenylpyruvate + L-alanine zwitterion  (intracellular)
   Genes: YBT020_08240 or YBT020_08375 or YBT020_14735

12. L-Phenylalanine,tetrahydrobiopterin:oxygen oxidoreductase (4-hydroxylating), EC 1.14.16.1
   5,6,7,8-tetrahydrobiopterin + dioxygen + L-phenylalanine <=> H2O + D-erythro-7,8-dihydrobiopterin + L-tyrosine zwitterion  (intracellular)
   Genes: YBT020_21460

Subsystem: Phenylalanine metabolism